Pathway: Degradation of aromatic compounds - Anabaena sp. WA102
KEGG pathway awa01220
Organism: Anabaena sp. WA102 (Prokaryotes > Bacteria > Cyanobacteriota > Anabaena)
Projected from a reference pathway through KEGG orthologs, so not all of it need apply to this organism.
Class: Pathway map

Microorganisms are known to be capable of degrading diverse chemical substances including man-made chemicals in the environment that are mostly aromatic compounds. This diagram illustrates combination patterns of reaction modules for biodegradation of aromatic compounds, consisting of three main types of ring dihydroxylation modules, followed by meta- or ortho-cleavage modules, together with an optional preprocessing module for converting methyl group to carboxyl group on the aromatic ring.

Reactions
* 2-Hydroxymuconate <=> gamma-Oxalocrotonate (R03966, EC 5.3.2.6). Catalysed by 4-oxalocrotonate tautomerase: AA650_15485.
* 2-Hydroxy-5-methyl-cis,cis-muconate <=> 2-Oxo-5-methyl-cis-muconate (R05389, EC 5.3.2.6). Catalysed by 4-oxalocrotonate tautomerase: AA650_15485.
* Phenol => 4-Hydroxybenzoate. 4-Hydroxybenzoate <=> Phenol + CO2 (R01238, EC 4.1.1.61). Catalysed by flavin prenyltransferase: AA650_01055.
* 1-Hydroxymethylnaphthalene => 1-Naphthaldehyde. 1-Hydroxymethylnaphthalene + NAD+ <=> 1-Naphthaldehyde + NADH + H+ (R06917, EC 1.1.1.1). Catalysed by S-(hydroxymethyl)glutathione dehydrogenase / alcohol dehydrogenase: AA650_01910.
* (2-Naphthyl)methanol => 2-Naphthaldehyde. (2-Naphthyl)methanol + NAD+ <=> 2-Naphthaldehyde + NADH + H+ (R06927, EC 1.1.1.1). Catalysed by S-(hydroxymethyl)glutathione dehydrogenase / alcohol dehydrogenase: AA650_01910.
